Pathway: Biosynthesis of nucleotide sugars - Chlamydia trachomatis Sweden2
KEGG pathway csw01250
Organism: Chlamydia trachomatis Sweden2 (Prokaryotes > Bacteria > Chlamydiota > Chlamydia)
The steps and any description are KEGG's general ones. This genome's genes are matched to them by orthology.
Class: Pathway map

[UDP-MurNAc biosynthesis, Fru-6P => UDP-MurNAc (module M00995, complete in this genome)]
Step 1: D-Fructose 6-phosphate => D-Glucosamine 6-phosphate. L-Glutamine + D-Fructose 6-phosphate <=> L-Glutamate + D-Glucosamine 6-phosphate (R00768, EC 2.6.1.16). Catalysed by glutamine---fructose-6-phosphate transaminase (isomerizing): glmS (SW2_8311).
Step 2: D-Glucosamine 6-phosphate => alpha-D-Glucosamine 1-phosphate. alpha-D-Glucosamine 1-phosphate <=> D-Glucosamine 6-phosphate (R02060, EC 5.4.2.10). Catalysed by phosphoglucosamine mutase: SW2_8301.
Step 3: alpha-D-Glucosamine 1-phosphate => N-Acetyl-alpha-D-glucosamine 1-phosphate. Acetyl-CoA + alpha-D-Glucosamine 1-phosphate <=> CoA + N-Acetyl-alpha-D-glucosamine 1-phosphate (R05332, EC 2.3.1.157). Catalysed by bifunctional UDP-N-acetylglucosamine pyrophosphorylase / glucosamine-1-phosphate N-acetyltransferase: glmU (SW2_6401).
Step 4: N-Acetyl-alpha-D-glucosamine 1-phosphate => UDP-N-acetyl-alpha-D-glucosamine. UTP + N-Acetyl-alpha-D-glucosamine 1-phosphate <=> Diphosphate + UDP-N-acetyl-alpha-D-glucosamine (R00416, EC 2.7.7.23). Catalysed by UDP-N-acetylglucosamine/UDP-N-acetylgalactosamine diphosphorylase: SW2_7271; bifunctional UDP-N-acetylglucosamine pyrophosphorylase / glucosamine-1-phosphate N-acetyltransferase: glmU.
Step 5: UDP-N-acetyl-alpha-D-glucosamine => UDP-N-acetyl-3-(1-carboxyvinyl)-D-glucosamine. Phosphoenolpyruvate + UDP-N-acetyl-alpha-D-glucosamine <=> UDP-N-acetyl-3-(1-carboxyvinyl)-D-glucosamine + Orthophosphate (R00660, EC 2.5.1.7). Catalysed by UDP-N-acetylglucosamine 1-carboxyvinyltransferase: murA (SW2_4641).
Step 6: UDP-N-acetyl-3-(1-carboxyvinyl)-D-glucosamine => UDP-N-acetylmuramate. UDP-N-acetylmuramate + NAD+ <=> UDP-N-acetyl-3-(1-carboxyvinyl)-D-glucosamine + NADH + H+ (R03191, EC 1.3.1.98). Catalysed by UDP-N-acetylmuramate dehydrogenase: murB (SW2_8461). Alternatively: UDP-N-acetylmuramate + NADP+ <=> UDP-N-acetyl-3-(1-carboxyvinyl)-D-glucosamine + NADPH + H+ (R03192, EC 1.3.1.98). Catalysed by UDP-N-acetylmuramate dehydrogenase: murB.

[CMP-KDO biosynthesis, ribulose-5P => CMP-KDO (module M00063, partly present)]
Step 1: D-Ribulose 5-phosphate => D-Arabinose 5-phosphate. D-Arabinose 5-phosphate <=> D-Ribulose 5-phosphate (R01530, EC 5.3.1.13). Catalysed by arabinose-5-phosphate isomerase: SW2_4051.
Step 2: D-Arabinose 5-phosphate => 3-Deoxy-D-manno-octulosonate 8-phosphate. 3-Deoxy-D-manno-octulosonate 8-phosphate + Orthophosphate <=> Phosphoenolpyruvate + D-Arabinose 5-phosphate + H2O (R03254, EC 2.5.1.55). Catalysed by 2-dehydro-3-deoxyphosphooctonate aldolase (KDO 8-P synthase): kdsA (SW2_6671).
Step 3: 3-Deoxy-D-manno-octulosonate 8-phosphate => 3-Deoxy-D-manno-octulosonate. Reaction R03350. No gene is listed for this step.
Step 4: 3-Deoxy-D-manno-octulosonate => CMP-3-deoxy-D-manno-octulosonate. CTP + 3-Deoxy-D-manno-octulosonate <=> Diphosphate + CMP-3-deoxy-D-manno-octulosonate (R03351, EC 2.7.7.38). Catalysed by 3-deoxy-manno-octulosonate cytidylyltransferase (CMP-KDO synthetase): kdsB (SW2_1831).

[Further reactions]
- D-Mannose 6-phosphate <=> D-Mannose 1-phosphate (R01818, EC 5.4.2.8). Catalysed by phosphomannomutase: mrsA (SW2_2971).
- N-Acetyl-alpha-D-galactosamine 1-phosphate => UDP-N-acetyl-D-galactosamine. UTP + N-Acetyl-alpha-D-galactosamine 1-phosphate <=> Diphosphate + UDP-N-acetyl-D-galactosamine (R10183, EC 2.7.7.83). Catalysed by UDP-N-acetylglucosamine/UDP-N-acetylgalactosamine diphosphorylase: SW2_7271.
- D-Glucose 1-phosphate => ADP-glucose. ATP + D-Glucose 1-phosphate <=> Diphosphate + ADP-glucose (R00948, EC 2.7.7.27). Catalysed by glucose-1-phosphate adenylyltransferase: glgC (SW2_4981).
- alpha-D-Glucose 6-phosphate <=> D-Fructose 6-phosphate (R13199, EC 5.3.1.9). Catalysed by glucose-6-phosphate isomerase: pgi (SW2_3831).

[Modules complete in this genome]
- UDP-GlcNAc biosynthesis, prokaryotes, Fru-6P => UDP-GlcNAc (M00909)
- UDP-MurNAc biosynthesis, Fru-6P => UDP-MurNAc (M00995)
